One subsystem of Model Exported from COBRA Toolbox (emilpaulitz/PCM), a genome-scale metabolic model of an organism or community that the file does not name: 22 reactions and 10 genes.

1. D-ribose-5-phosphate aldose-ketose-isomerase, EC 5.3.1.6
   D-Ribose 5-phosphate + 0.000129888 prot_G00783 -> Ribulose 5-phosphate  (chloroplast)
   Genes: ATBur_0_3G13960

2. D-ribose-5-phosphate aldose-ketose-isomerase (reversible), EC 5.3.1.6
   Ribulose 5-phosphate + 0.00196342 prot_G00783 -> D-Ribose 5-phosphate  (chloroplast)
   Genes: ATBur_0_3G13960

3. D-sedoheptulose-7-phosphate:thiamin diphosphate glycolaldehydetransferase (reversible), EC 2.2.1.1
   D-Ribose 5-phosphate + alpha,beta-Dihydroxyethyl-TPP + 0.17326 prot_G00563 -> ThPP, Thiamine pyrophosphate + 2 H+, proton + Sedoheptulose 7-phosphate  (chloroplast)
   Genes: ATBur_0_2G44000

4. D-xylulose-5-phosphate:thiamin diphosphate glycolaldehydetransferase;, EC 2.2.1.1
   ThPP, Thiamine pyrophosphate + 2 H+, proton + Xylulose 5-phosphate + 0.17326 prot_G00563 -> Glyceraldehyde 3-phosphate + alpha,beta-Dihydroxyethyl-TPP  (chloroplast)
   Genes: ATBur_0_2G44000

5. D-xylulose-5-phosphate:thiamin diphosphate glycolaldehydetransferase; (reversible), EC 2.2.1.1
   Glyceraldehyde 3-phosphate + alpha,beta-Dihydroxyethyl-TPP + 0.17326 prot_G00563 -> ThPP, Thiamine pyrophosphate + 2 H+, proton + Xylulose 5-phosphate  (chloroplast)
   Genes: ATBur_0_2G44000

6. D-xylulose-5-phosphate:thiamin diphosphate glycolaldehydetransferase;, EC 2.2.1.1
   ThPP, Thiamine pyrophosphate + 2 H+, proton + Xylulose 5-phosphate + 0.173354 prot_G00688 -> Glyceraldehyde 3-phosphate + alpha,beta-Dihydroxyethyl-TPP  (chloroplast)
   Genes: ATBur_0_3G55600

7. D-xylulose-5-phosphate:thiamin diphosphate glycolaldehydetransferase; (reversible), EC 2.2.1.1
   Glyceraldehyde 3-phosphate + alpha,beta-Dihydroxyethyl-TPP + 0.173354 prot_G00688 -> ThPP, Thiamine pyrophosphate + 2 H+, proton + Xylulose 5-phosphate  (chloroplast)
   Genes: ATBur_0_3G55600

8. D-sedoheptulose-7-phosphate:thiamin diphosphate glycolaldehydetransferase, EC 2.2.1.1
   ThPP, Thiamine pyrophosphate + 2 H+, proton + Sedoheptulose 7-phosphate + 0.17326 prot_G00563 -> D-Ribose 5-phosphate + alpha,beta-Dihydroxyethyl-TPP  (chloroplast)
   Genes: ATBur_0_2G44000

9. D-sedoheptulose-7-phosphate:thiamin diphosphate glycolaldehydetransferase (reversible), EC 2.2.1.1
   D-Ribose 5-phosphate + alpha,beta-Dihydroxyethyl-TPP + 0.173354 prot_G00688 -> ThPP, Thiamine pyrophosphate + 2 H+, proton + Sedoheptulose 7-phosphate  (chloroplast)
   Genes: ATBur_0_3G55600

10. D-sedoheptulose-7-phosphate:thiamin diphosphate glycolaldehydetransferase, EC 2.2.1.1
   ThPP, Thiamine pyrophosphate + 2 H+, proton + Sedoheptulose 7-phosphate + 0.173354 prot_G00688 -> D-Ribose 5-phosphate + alpha,beta-Dihydroxyethyl-TPP  (chloroplast)
   Genes: ATBur_0_3G55600

11. alpha-D-Glucose 6-phosphate ketol-isomerase (reversible), EC 5.3.1.9, 5.1.3.15
   2 H+, proton + beta-D-glucose 6-phosphate + 0.0348543 prot_G01130 -> alpha-D-Glucose 6-phosphate  (chloroplast)
   Genes: ATBur_0_4G31710

12. alpha-D-Glucose 6-phosphate ketol-isomerase, EC 5.3.1.9, 5.1.3.15
   alpha-D-Glucose 6-phosphate + 0.00797179 prot_G01130 -> 2 H+, proton + beta-D-glucose 6-phosphate  (chloroplast)
   Genes: ATBur_0_4G31710

13. sedoheptulose-7-phosphate:D-glyceraldehyde-3-phosphate glyceronetransferase, EC 2.2.1.2
   2 H+, proton + Glyceraldehyde 3-phosphate + Sedoheptulose 7-phosphate + 0.849979 prot_G01455 -> D-Fructose 6-phosphate + Erythrose 4-phosphate  (chloroplast)
   Genes: ATBur_0_5G21330

14. alpha-D-Glucose 6-phosphate ketol-isomerase (reversible), EC 5.3.1.9
   D-Fructose 6-phosphate + 0.0239154 prot_G01130 -> alpha-D-Glucose 6-phosphate  (chloroplast)
   Genes: ATBur_0_4G31710

15. alpha-D-Glucose 6-phosphate ketol-isomerase, EC 5.3.1.9
   alpha-D-Glucose 6-phosphate + 0.00466817 prot_G01130 -> D-Fructose 6-phosphate  (chloroplast)
   Genes: ATBur_0_4G31710

16. sedoheptulose-7-phosphate:D-glyceraldehyde-3-phosphate glyceronetransferase (reversible), EC 2.2.1.2
   D-Fructose 6-phosphate + Erythrose 4-phosphate + 0.495503 prot_G01455 -> 2 H+, proton + Glyceraldehyde 3-phosphate + Sedoheptulose 7-phosphate  (chloroplast)
   Genes: ATBur_0_5G21330

17. beta-D-glucose-6-phosphate:NADP+ 1-oxoreductase, EC 1.1.1.49
   NADP+ + beta-D-glucose 6-phosphate + 0.00204767 prot_G00171 -> NADPH + H+, proton + Glucono-delta-lactone-6-phosphate  (chloroplast)
   Genes: ATBur_0_1G18190

18. beta-D-glucose-6-phosphate:NADP+ 1-oxoreductase, EC 1.1.1.49
   NADP+ + beta-D-glucose 6-phosphate + 0.00196358 prot_G00249 -> NADPH + H+, proton + Glucono-delta-lactone-6-phosphate  (chloroplast)
   Genes: ATBur_0_1G32440

19. beta-D-glucose-6-phosphate:NADP+ 1-oxoreductase, EC 1.1.1.49
   NADP+ + beta-D-glucose 6-phosphate + 0.00195767 prot_G01463 -> NADPH + H+, proton + Glucono-delta-lactone-6-phosphate  (chloroplast)
   Genes: ATBur_0_5G21040

20. beta-D-glucose-6-phosphate:NADP+ 1-oxoreductase, EC 1.1.1.49
   NADP+ + beta-D-glucose 6-phosphate + 0.00191003 prot_G01237 -> NADPH + H+, proton + Glucono-delta-lactone-6-phosphate  (chloroplast)
   Genes: ATBur_0_5G36180

21. D-Ribulose-5-phosphate 3-epimerase (reversible), EC 5.1.3.1
   Xylulose 5-phosphate + 0.000975235 prot_G01246 -> Ribulose 5-phosphate  (chloroplast)
   Genes: ATBur_0_5G60140

22. D-Ribulose-5-phosphate 3-epimerase, EC 5.1.3.1
   Ribulose 5-phosphate + 0.000975235 prot_G01246 -> Xylulose 5-phosphate  (chloroplast)
   Genes: ATBur_0_5G60140

Genes: ATBur_0_3G13960, ATBur_0_5G60140, ATBur_0_1G18190, ATBur_0_1G32440, ATBur_0_5G21040, ATBur_0_5G36180, ATBur_0_4G31710, ATBur_0_2G44000, ATBur_0_3G55600, ATBur_0_5G21330

Subsystem: Oxidative phosphate pentose cycle